Cardiolipin Biosynthesis CL(a-13:0/i-19:0/i-24:0/i-24:0) (SMP0047835, PW048741)

Organism: Homo sapiens
Category: Disease

Summary:
Cardiolipin (CL) is an important component of the inner mitochondrial membrane where it constitutes about 20% of the total lipid composition. It is essential for the optimal function of numerous enzymes that are involved in mitochondrial energy metabolism. (Wikipedia) Cardiolipin biosynthesis occurs mainly in the mitochondria, but there also exists an alternative synthesis route for CDP-diacylglycerol that takes place in the endoplasmic reticulum. This second route may supplement this pathway. All membrane-localized enzymes are coloured dark green in the image. First, dihydroxyacetone phosphate (or glycerone phosphate) from glycolysis is used by the cytosolic enzyme glycerol-3-phosphate dehydrogenase [NAD(+)] to synthesize sn-glycerol 3-phosphate. Second, the mitochondrial outer membrane enzyme glycerol-3-phosphate acyltransferase esterifies an acyl-group to the sn-1 position of sn-glycerol 3-phosphate to form 1-acyl-sn-glycerol 3-phosphate (lysophosphatidic acid or LPA). Third, the enzyme 1-acyl-sn-glycerol-3-phosphate acyltransferase converts LPA into phosphatidic acid (PA or 1,2-diacyl-sn-glycerol 3-phosphate) by esterifying an acyl-group to the sn-2 position of the glycerol backbone. PA is then transferred to the inner mitochondrial membrane to continue cardiolipin synthesis. Fourth, magnesium-dependent phosphatidate cytidylyltransferase catalyzes the conversion of PA into CDP-diacylglycerol. Fifth, CDP-diacylglycerol--glycerol-3-phosphate 3-phosphatidyltransferase synthesizes phosphatidylglycerophosphate (PGP). Sixth, phosphatidylglycerophosphatase and protein-tyrosine phosphatase dephosphorylates PGP to form phosphatidylglycerol (PG). Last, cardiolipin synthase catalyzes the synthesis of cardiolipin by transferring a phosphatidyl group from a second CDP-diacylglycerol to PG. It requires a divalent metal cation cofactor. Newly synthesized cardiolipins undergo remodeling, a process carried out by the enzyme tafazzin. A mutated tafazzin gene disrupts this post-synthetic remodeling and causes Barth syndrome (BTHS), an X-linked human disease (PMID: 16973164). BTHS patients seem to lack acyl specificity and consequently, many potential cardiolipin species can exist (PMID: 16226238).

Steps:
1. NADH + Dihydroxyacetone phosphate + Hydrogen Ion => NAD + Glycerol 3-phosphate; catalysed by Glycerol-3-phosphate dehydrogenase [NAD(+)], cytoplasmic (GPD1)
2. Anteisotridecanoyl-CoA + Glycerol 3-phosphate => Coenzyme A + LPA(a-13:0/0:0); catalysed by Glycerol-3-phosphate acyltransferase 1, mitochondrial (GPAM)
3. LPA(a-13:0/0:0) + Isononadecanoyl-CoA => Coenzyme A + PA(a-13:0/i-19:0); catalysed by 1-acyl-sn-glycerol-3-phosphate acyltransferase epsilon (AGPAT5)
4. Cytidine triphosphate + PA(a-13:0/i-19:0) => CDP-DG(a-13:0/i-19:0) + Pyrophosphate; catalysed by Phosphatidate cytidylyltransferase 2 (CDS2); EC 2.7.7.41
5. CDP-DG(a-13:0/i-19:0) + Glycerol 3-phosphate => Cytidine monophosphate + PGP(a-13:0/i-19:0); catalysed by CDP-diacylglycerol--glycerol-3-phosphate 3-phosphatidyltransferase, mitochondrial (PGS1); EC 2.7.8.5
6. Water + PGP(a-13:0/i-19:0) => PG(a-13:0/i-19:0) + Phosphate; catalysed by Phosphatidylglycerophosphatase and protein-tyrosine phosphatase 1 (PTPMT1)
7. PG(a-13:0/i-19:0) + CDP-DG(i-24:0/i-24:0) => CL(a-13:0/i-19:0/i-24:0/i-24:0) + Cytidine monophosphate; catalysed by Cardiolipin synthase (CRLS1)

Linked pathways:
Glycolysis via Dihydroxyacetone phosphate

Proteins:
Phosphatidate cytidylyltransferase 2 (CDS2, O95674); Cardiolipin synthase (CRLS1, Q9UJA2); CDP-diacylglycerol--glycerol-3-phosphate 3-phosphatidyltransferase, mitochondrial (PGS1, Q32NB8); Glycerol-3-phosphate acyltransferase 1, mitochondrial (GPAM, Q9HCL2); Glycerol-3-phosphate dehydrogenase [NAD(+)], cytoplasmic (GPD1, P21695); Phosphatidylglycerophosphatase and protein-tyrosine phosphatase 1 (PTPMT1, Q8WUK0); 1-acyl-sn-glycerol-3-phosphate acyltransferase epsilon (AGPAT5, Q9NUQ2)

Metabolites:
Anteisotridecanoyl-CoA; CDP-DG(a-13:0/i-19:0); CDP-DG(i-24:0/i-24:0); CL(a-13:0/i-19:0/i-24:0/i-24:0); Coenzyme A; Cytidine monophosphate; Cytidine triphosphate; Dihydroxyacetone phosphate; Glycerol 3-phosphate; Hydrogen Ion; Isononadecanoyl-CoA; LPA(a-13:0/0:0); NAD; NADH; PA(a-13:0/i-19:0); PG(a-13:0/i-19:0); PGP(a-13:0/i-19:0); Phosphate; Pyrophosphate; Water

References:
PMID 16678169, PMID 21173190, PMID 22409430, PMID 18238778, PMID 16460752, PMID 24549054, PMID 7772607, PMID 14702039, PMID 17974005